One subsystem of Path2Models BMID000000141772, a genome-scale metabolic model of Escherichia coli O45:K1 (strain S88 / ExPEC): 4 reactions and 4 genes.
The model assigns no subsystems; reactions are grouped by the KEGG pathway of their KEGG reaction, so a group may be only a fragment of its pathway. Arrows are two-way because the pipeline did not curate directions.

1. acetaldehyde:NAD+ oxidoreductase (CoA-acetylating), EC 1.2.1.10
   H(+) + NADH(2-) + acetyl-CoA(4-) ⇌ CoA + acetaldehyde + NAD(+)  (intracellular)
   Genes: ECS88_1308 or ECS88_2634 or MetaCyc_GJWP_1312_MONOMER
   KEGG R00228

2. propanal:NAD+ oxidoreductase (CoA-acylating), EC 1.2.1.10, 1.2.1.27
   H(+) + NADH(2-) + propionyl-CoA(4-) ⇌ CoA + NAD(+) + propanal  (intracellular)
   Genes: ECS88_4675
   KEGG R09097

3. R05298, EC 4.1.3.-, 4.1.3.39
   pyruvate + propanal ⇌ 4-hydroxy-2-oxohexanoate  (intracellular)
   KEGG R05298

4. R05297, EC 4.2.1.132, 4.2.1.80
   2-Hydroxy-cis-hex-2,4-dienoate + H2O ⇌ 4-hydroxy-2-oxohexanoate  (intracellular)
   KEGG R05297, R05864

Subsystem: Xylene degradation